One subsystem of AGORA2 Escherichia coli 541 15, a genome-scale metabolic model of Escherichia coli 541 15, version 2.01: 6 reactions and 5 genes.

- Cholate + Nicotinamide adenine dinucleotide <=> 3alpha,12alpha-Dihydroxy-7-oxo-5beta-cholanate + proton + Nicotinamide adenine dinucleotide - reduced in the cytosol. 7-alpha-hydroxysteroid dehydrogenase, no gene assigned.
- Cholate [periplasm] + Nicotinamide adenine dinucleotide [cytosol] <=> 3alpha,12alpha-Dihydroxy-7-oxo-5beta-cholanate [periplasm] + proton [cytosol] + Nicotinamide adenine dinucleotide - reduced [cytosol]. 7-alpha hydroxysteroid dehydrogenase, NAD+ dependent, cholate specific, periplasmatic, no gene assigned.
- chenodeoxycholate [periplasm] + Nicotinamide adenine dinucleotide [cytosol] <=> 7-Dehydrochenodeoxycholate [periplasm] + proton [cytosol] + Nicotinamide adenine dinucleotide - reduced [cytosol]. 7-alpha hydroxysteroid dehydrogenase, NAD+ dependent, chenodeoxycholate specific, periplasmatic, no gene assigned.
- Glycodeoxycholic Acid + Water => deoxycholic acid + Glycine + proton in the periplasm. Glycodeoxycholate hydrolysis by bile salt hydrolase (EC 3.5.1.24), periplasmatic, no gene assigned.
- 3alpha,7alpha,12alpha,24-Tetrahydroxy-5beta-cholestanoyl-CoA + Nicotinamide adenine dinucleotide <=> 3alpha,7alpha,12alpha-trihydroxy-24-oxo-5beta-cholestan-26-oyl-CoA(4-) + proton + Nicotinamide adenine dinucleotide - reduced in the cytosol. rxn03289, encoded by EC54115_RS12915 or EC54115_RS00115 or EC54115_RS12890 or EC54115_RS16015 or WP_001193483.1.
- Water + Taurodeoxycholic acid => deoxycholic acid + Taurine in the periplasm. Taurodeoxycholate hydrolysis by bile salt hydrolase (EC 3.5.1.24), periplasmatic, no gene assigned.

Genes: EC54115_RS12915, EC54115_RS00115, EC54115_RS12890, EC54115_RS16015, WP_001193483.1

Subsystem: Bile acid metabolism